Fluorobenzoate degradation in Escherichia coli O6:H1 (strain CFT073 / ATCC 700928 / UPEC)
Subsystem of Path2Models BMID000000141727, a genome-scale metabolic model of Escherichia coli O6:H1 (strain CFT073 / ATCC 700928 / UPEC). It holds 2 reactions and 2 genes.
The model assigns no subsystems; reactions are grouped by the KEGG pathway of their KEGG reaction, so a group may be only a fragment of its pathway. Arrows are two-way because the pipeline did not curate directions.

1. 4-fluoromuconolactone lactonohydrolase, EC 3.1.1.45
   H2O + 4-Fluoromuconolactone <=> 2 H(+) + maleylacetate + fluoride  (intracellular)
   Genes: c3736 or c4771
   KEGG R08121

2. 5-fluoromuconolactone lactonohydrolase, EC 3.1.1.45
   H2O + 5-Fluoromuconolactone <=> 2 H(+) + maleylacetate + fluoride  (intracellular)
   Genes: c3736 or c4771
   KEGG R08120

Genes: c3736, c4771